One subsystem of Generated by homology with MetaCyc database (JunGeng/Microbiota-D3), a genome-scale metabolic model of Clostridium sp.: 4 reactions and 4 genes.

- UDP-alpha-D-glucose + 2 NAD+ + H2O => 2 NADH + 3 H+ + UDP-alpha-D-glucuronate in the system. UDP-glucose 6-dehydrogenase;UDP-glucose dehydrogenase (EC 1.1.1.22), encoded by WP_008401454.1.
- UDP-N-acetyl-alpha-D-glucosamine <=> UDP-N-acetyl-alpha-D-galactosamine in the system. UDP-N-acetylglucosamine C4-epimerase;UDP-N-acetylgalactosamine 4-epimerase;UDP-N-acetylglucosamine 4-epimerase;UDP-N-acetylglucosamine 4'-epimerase;UDP-N-acetyl-glucosamine 4-epimerase (EC 5.1.3.7), encoded by WP_008402329.1.
- UDP-N-acetyl-alpha-D-galactosamine + di-trans,octa-cis-undecaprenyl phosphate => N-acetyl-alpha-D-galactosaminyldiphospho-ditrans,octacis-undecaprenol + UMP in the system. undecaprenyl-phosphate N-acetylgalactosaminyl 1-phosphate transferase;UDP-N-acetylgalactosamine-undecaprenyl-phosphate N-acetylgalactosaminephosphotransferase (EC 2.7.8.40), encoded by WP_044945387.1.
- UDP-N-acetyl-alpha-D-galactosamine + N-acetyl-alpha-D-galactosaminyldiphospho-ditrans,octacis-undecaprenol => N-acetyl-alpha-D-galactosaminyl-(1rarr6)-N-acetyl-alpha-D-galactosaminyl-diphospho-ditrans,octacis-undecaprenol + H+ + UDP in the system. UDP-GalNAc:alpha-D-GalNAc-diphosphoundecaprenol alpha-1,6-N-acetylgalactosaminyltransferase, encoded by WP_008401389.1.

Genes: WP_044945387.1, WP_008401389.1, WP_008401454.1, WP_008402329.1

Subsystem: teichuronic acid biosynthesis (B. subtilis 168)